NAD Metabolism in an organism or community that the file does not name
Subsystem of SRR9220353.asm1 (Gibbons-Lab/2021_microbiome_course_data), a genome-scale metabolic model of an organism or community that the file does not name. It holds 6 reactions and 6 genes.
The model file names no subsystems; reactions are grouped by the subsystem or pathway that their identifiers have in BiGG, VMH, KEGG or MetaCyc, so a group may be only a fragment of its pathway.

1. Deamino-NAD+ nucleotidohydrolase (DNADDP), EC 3.6.1.22, 3.6.1.9
   Deamino-NAD+ + H2O -> AMP + 2 H+ + Nicotinate D-ribonucleotide  (cytosol)
   Genes: k141_109_17

2. 5'-nucleotidase (NT5C), EC 3.1.3.-, 3.1.3.5
   H2O + Nicotinate D-ribonucleotide -> Nicotinate D-ribonucleoside + Phosphate  (cytosol)
   Genes: k141_146_24 or k141_80_112

3. Nicotinate-mononucleotide adenylyltransferase (NADS2), EC 6.3.5.1
   ATP + Deamino-NAD+ + L-Glutamine + H2O -> AMP + L-Glutamate + H+ + NAD+ + Diphosphate  (cytosol)
   Genes: k141_153_241

4. Nicotinamide ribonucleotide phosphohydrolase (NMNHYD), EC 3.1.3.-, 3.1.3.5
   H2O + NMN -> Phosphate + N Ribosylnicotinamide  (cytosol)
   Genes: k141_146_24 or k141_80_112

5. Purine nucleoside phosphorylase (PNP), EC 2.4.2.1
   Phosphate + N Ribosylnicotinamide <-> H+ + Nicotinamide + Alpha-D-Ribose 1-phosphate  (cytosol)
   Genes: k141_23_133 or k141_66_158

6. Nucleotide phosphatase (NP1), EC 2.4.2.1
   H+ + Nicotinate + Alpha-D-Ribose 1-phosphate -> Nicotinate D-ribonucleoside + Phosphate  (cytosol)
   Genes: k141_66_158

Genes: k141_109_17, k141_153_241, k141_146_24, k141_80_112, k141_66_158, k141_23_133